De Novo Triacylglycerol Biosynthesis TG(20:2(11Z,14Z)/14:1(9Z)/22:4(7Z,10Z,13Z,16Z)) (SMP0034528, PW035430)

Organism: Homo sapiens
Category: Metabolic

Summary:
A triglyceride (TG, triacylglycerol, TAG, or triacylglyceride) is an ester derived from glycerol and three fatty acids. Triglycerides are the main constituents of body fat in humans and other animals, as well as vegetable fat. They are also present in the blood to enable the bidirectional transference of adipose fat and blood glucose from the liver, and are a major component of human skin oils. (Wikipedia) De novo biosynthesis of triglycerides is also known as the phosphatidic acid pathway, and it is mainly associated with the liver and adipose tissue. All membrane-localized enzymes are coloured dark green in the image. First, dihydroxyacetone phosphate (or glycerone phosphate) from glycolysis is used by the cytosolic enzyme glycerol-3-phosphate dehydrogenase [NAD(+)] to synthesize sn-glycerol 3-phosphate. Second, the mitochondrial outer membrane enzyme glycerol-3-phosphate acyltransferase esterifies an acyl-group to the sn-1 position of sn-glycerol 3-phosphate to form 1-acyl-sn-glycerol 3-phosphate (lysophosphatidic acid or LPA). The next three steps are localized to the endoplasmic reticulum membrane. The enzyme 1-acyl-sn-glycerol-3-phosphate acyltransferase converts LPA into phosphatidic acid (1,2-diacyl-sn-glycerol 3-phosphate) by esterifying an acyl-group to the sn-2 position of the glycerol backbone. Next, magnesium-dependent phosphatidate phosphatase catalyzes the conversion of phosphatidic acid into diacylglycerol. Last, the enzyme diacylglycerol O-acyltransferase synthesizes triacylglycerol from diacylglycerol and a fatty acyl-CoA.

Proteins:
Glycerol-3-phosphate acyltransferase 1, mitochondrial (GPAM, Q9HCL2); Glycerol-3-phosphate dehydrogenase [NAD(+)], cytoplasmic (GPD1, P21695); 1-acyl-sn-glycerol-3-phosphate acyltransferase alpha (AGPAT1, Q99943); Diacylglycerol O-acyltransferase 1 (DGAT1, O75907); Phosphatidate phosphatase LPIN1 (LPIN1, Q14693)

Metabolites:
Adrenoyl-CoA; Coenzyme A; DG(20:2(11Z,14Z)/14:1(9Z)/0:0); Dihydroxyacetone phosphate; Eicosadienoyl-CoA; Glycerol 3-phosphate; Hydrogen Ion; LPA(20:2(11Z,14Z)/0:0); Myristoleoyl-CoA; NAD; NADH; PA(20:2(11Z,14Z)/14:1(9Z)); Phosphate; TG(20:2(11Z,14Z)/14:1(9Z)/22:4(7Z,10Z,13Z,16Z)); Water

Steps:
1. NADH + Dihydroxyacetone phosphate + Hydrogen Ion => NAD + Glycerol 3-phosphate; catalyst: Glycerol-3-phosphate dehydrogenase [NAD(+)], cytoplasmic (GPD1)
2. Eicosadienoyl-CoA + Glycerol 3-phosphate => Coenzyme A + LPA(20:2(11Z,14Z)/0:0); catalyst: Glycerol-3-phosphate acyltransferase 1, mitochondrial (GPAM)
3. Myristoleoyl-CoA + LPA(20:2(11Z,14Z)/0:0) => Coenzyme A + PA(20:2(11Z,14Z)/14:1(9Z)); catalyst: 1-acyl-sn-glycerol-3-phosphate acyltransferase alpha (AGPAT1)
4. PA(20:2(11Z,14Z)/14:1(9Z)) + Water => DG(20:2(11Z,14Z)/14:1(9Z)/0:0) + Phosphate; catalyst: Phosphatidate phosphatase LPIN1 (LPIN1)
5. DG(20:2(11Z,14Z)/14:1(9Z)/0:0) + Adrenoyl-CoA => Coenzyme A + TG(20:2(11Z,14Z)/14:1(9Z)/22:4(7Z,10Z,13Z,16Z)); catalyst: Diacylglycerol O-acyltransferase 1 (DGAT1)

Linked pathways:
Glycolysis via Dihydroxyacetone phosphate

References:
PMID 18238778, PMID 21873652, PMID 16214399, PMID 8944226, PMID 24549054, PMID 7772607, PMID 14702039, PMID 17974005